EMBL GEMs Campylobacter fetus subsp fetus RC11: Purine and Pyrimidine Biosynthesis
Organism: Campylobacter fetus subsp fetus RC11
21 reactions and 22 genes.
The model file names no subsystems; reactions are grouped by the subsystem or pathway that their identifiers have in BiGG, VMH, KEGG or MetaCyc, so a group may be only a fragment of its pathway.

1. Adenylosuccinate synthase, EC 6.3.4.4
   L-Aspartate + GTP + IMP -> N6-(1,2-Dicarboxyethyl)-AMP + GDP + 2 H+ + Phosphate  (cytosol)
   Genes: WP_075531857.1

2. Adenylsuccinate lyase, EC 4.3.2.2
   N6-(1,2-Dicarboxyethyl)-AMP <-> AMP + Fumarate  (cytosol)
   Genes: WP_075494248.1 or WP_075531574.1

3. Adenylosuccinate lyase, EC 4.3.2.2
   (S)-2-[5-Amino-1-(5-phospho-D-ribosyl)imidazole-4-carboxamido]succinate <-> 5-Amino-1-(5-Phospho-D-ribosyl)imidazole-4-carboxamide + Fumarate  (cytosol)
   Genes: WP_075494248.1 or WP_075531574.1

4. Phosphoribosylaminoimidazolecarboxamide formyltransferase, EC 2.1.2.3
   10-Formyltetrahydrofolate + 5-Amino-1-(5-Phospho-D-ribosyl)imidazole-4-carboxamide <-> 5-Formamido-1-(5-phospho-D-ribosyl)imidazole-4-carboxamide + 5,6,7,8-Tetrahydrofolate  (cytosol)
   Genes: WP_075531818.1

5. IMP cyclohydrolase, EC 3.5.4.10
   H2O + IMP <-> 5-Formamido-1-(5-phospho-D-ribosyl)imidazole-4-carboxamide  (cytosol)
   Genes: WP_075531818.1

6. Phosphoribosylglycinamide formyltransferase, EC 2.1.2.2
   10-Formyltetrahydrofolate + N1-(5-Phospho-D-ribosyl)glycinamide <-> N2-Formyl-N1-(5-phospho-D-ribosyl)glycinamide + H+ + 5,6,7,8-Tetrahydrofolate  (cytosol)
   Genes: WP_075493893.1

7. Phosphoribosylformylglycinamidine synthase, EC 6.3.5.3
   ATP + N2-Formyl-N1-(5-phospho-D-ribosyl)glycinamide + L-Glutamine + H2O -> ADP + 2-(Formamido)-N1-(5-phospho-D-ribosyl)acetamidine + L-Glutamate + H+ + Phosphate  (cytosol)
   Genes: WP_075494678.1 or WP_075531815.1

8. Phosphoribosylaminoimidazole synthase, EC 6.3.3.1
   ATP + 2-(Formamido)-N1-(5-phospho-D-ribosyl)acetamidine -> ADP + 5-amino-1-(5-phospho-D-ribosyl)imidazole + 2 H+ + Phosphate  (cytosol)
   Genes: WP_075493977.1 or WP_075495103.1

9. Phosphoribosylaminoimidazole carboxylase, EC 6.3.4.18
   5-amino-1-(5-phospho-D-ribosyl)imidazole + ATP + Bicarbonate -> 5-phosphoribosyl-5-carboxyaminoimidazole + ADP + H+ + Phosphate  (cytosol)
   Genes: WP_075531284.1

10. Phosphoribosylaminoimidazole carboxylase (mutase rxn), EC 5.4.99.18
   5-amino-1-(5-phospho-D-ribosyl)imidazole-4-carboxylate <-> 5-phosphoribosyl-5-carboxyaminoimidazole  (cytosol)
   Genes: WP_075531284.1

11. Aspartate carbamoyltransferase, EC 2.1.3.2
   L-Aspartate + Carbamoyl phosphate -> N-Carbamoyl-L-aspartate + H+ + Phosphate  (cytosol)
   Genes: WP_075494123.1

12. Dihydroorotase, EC 3.5.2.3
   (S)-Dihydroorotate + H2O <-> N-Carbamoyl-L-aspartate + H+  (cytosol)
   Genes: WP_075531497.1 or WP_075531512.1 or WP_075531718.1

13. IMP dehydrogenase, EC 1.1.1.205
   H2O + IMP + NAD+ -> H+ + NADH + Xanthosine 5'-phosphate  (cytosol)
   Genes: WP_075494203.1

14. GMP synthase, EC 6.3.5.2
   ATP + Ammonium + Xanthosine 5'-phosphate -> AMP + GMP + 2 H+ + Diphosphate  (cytosol)
   Genes: WP_075531283.1

15. Guanylate kinase  GMPdATP, EC 2.7.4.8
   DATP + GMP <-> DADP + GDP  (cytosol)

16. GMP synthase, EC 6.3.5.2
   ATP + L-Glutamine + H2O + Xanthosine 5'-phosphate -> AMP + L-Glutamate + GMP + 2 H+ + Diphosphate  (cytosol)
   Genes: WP_075495099.1 or WP_075531283.1

17. Orotidine-5'-phosphate decarboxylase, EC 4.1.1.23
   H+ + Orotidine 5'-phosphate -> CO2 + UMP  (cytosol)
   Genes: WP_075494498.1

18. Orotate phosphoribosyltransferase, EC 2.4.2.10
   Orotidine 5'-phosphate + Diphosphate <-> Orotate + 5-Phospho-alpha-D-ribose 1-diphosphate  (cytosol)
   Genes: WP_075494334.1

19. Glutamine phosphoribosyldiphosphate amidotransferase, EC 2.4.2.14
   L-Glutamine + H2O + 5-Phospho-alpha-D-ribose 1-diphosphate -> L-Glutamate + Diphosphate + 5-Phospho-beta-D-ribosylamine  (cytosol)
   Genes: WP_075493995.1

20. Phosphoribosylglycinamide synthase, EC 6.3.4.13
   ATP + Glycine + 5-Phospho-beta-D-ribosylamine <-> ADP + N1-(5-Phospho-D-ribosyl)glycinamide + H+ + Phosphate  (cytosol)
   Genes: WP_075495103.1

21. Phosphoribosylaminoimidazolesuccinocarboxamide synthase, EC 6.3.2.6
   5-amino-1-(5-phospho-D-ribosyl)imidazole-4-carboxylate + L-Aspartate + ATP -> (S)-2-[5-Amino-1-(5-phospho-D-ribosyl)imidazole-4-carboxamido]succinate + ADP + H+ + Phosphate  (cytosol)
   Genes: WP_075493010.1 or WP_075494676.1

Genes: WP_075494248.1, WP_075531574.1, WP_075531857.1, WP_075531818.1, WP_075531284.1, WP_075494123.1, WP_075531497.1, WP_075531512.1, WP_075531718.1, WP_075493893.1, WP_075493995.1, WP_075531283.1, WP_075495099.1, WP_075494203.1, WP_075494498.1, WP_075494334.1, WP_075495103.1, WP_075493977.1, WP_075493010.1, WP_075494676.1, WP_075494678.1, WP_075531815.1